Reactions with no subsystem in Escherichia coli str. K-12 substr. MG1655
Subsystem of iML1515 (Training Subset) (meilerlab/ChemGIME), a genome-scale metabolic model of Escherichia coli str. K-12 substr. MG1655. It holds 6 reactions and 12 genes.

1. Phosphonate hydrogenase (periplasm)
   Phosphonate + H2O => Hydrogen + Phosphate  (periplasm)
   Genes: phoA [b0383]

2. Glutaredoxin reductase, EC 1.8.4.2
   Glutaredoxin (oxidized) + 2 Reduced glutathione => Oxidized glutathione + Glutaredoxin (reduced)  (cytosol)
   Genes: grxB [b1064] or grxC [b3610] or grxD [b1654] or grxA [b0849]

3. DsbG:glutathione thiotransferase
   Periplasmic disulfide isomerase/thiol-disulphide oxidase (oxidized) + 2 Reduced glutathione => Periplasmic disulfide isomerase/thiol-disulphide oxidase (reduced) + Oxidized glutathione  (periplasm)
   Genes: dsbG [b0604]

4. DsbD reductase
   Fused thiol:disulfide interchange protein (oxidized) + Reduced thioredoxin => Fused thiol:disulfide interchange protein (reduced) + Oxidized thioredoxin  (cytosol)
   Genes: (trxC [b2582] and dsbD [b4136]) or (trxA [b3781] and dsbD [b4136])

5. NADH peroxidase, EC 1.11.1.1
   Hydrogen peroxide + H+ + Nicotinamide adenine dinucleotide - reduced => 2 H2O + Nicotinamide adenine dinucleotide  (cytosol)
   Genes: ahpF [b0606] and ahpC [b0605]

6. Tellurite methyltransferase
   Tellurite + S-Adenosyl-L-methionine => Methanetelluronate + S-Adenosyl-L-homocysteine  (cytosol)
   Genes: tehB [b1430]